# Cardiolipin Biosynthesis CL(i-15:0/16:0/24:0/a-25:0) (SMP0315956, PW321621)

Organism: Mus musculus
Category: Metabolite Pathway / Metabolic
Propagated by homology from PW237759

## Description
Cardiolipin (CL) is an important component of the inner mitochondrial membrane where it constitutes about 20% of the total lipid composition. It is essential for the optimal function of numerous enzymes that are involved in mitochondrial energy metabolism (Wikipedia). Cardiolipin biosynthesis occurs mainly in the mitochondria, but there also exists an alternative synthesis route for CDP-diacylglycerol that takes place in the endoplasmic reticulum. This second route may supplement this pathway. All membrane-localized enzymes are coloured dark green in the image. First, dihydroxyacetone phosphate (or glycerone phosphate) from glycolysis is used by the cytosolic enzyme glycerol-3-phosphate dehydrogenase [NAD(+)] to synthesize sn-glycerol 3-phosphate. Second, the mitochondrial outer membrane enzyme glycerol-3-phosphate acyltransferase esterifies an acyl-group to the sn-1 position of sn-glycerol 3-phosphate to form 1-acyl-sn-glycerol 3-phosphate (lysophosphatidic acid or LPA). Third, the enzyme 1-acyl-sn-glycerol-3-phosphate acyltransferase converts LPA into phosphatidic acid (PA or 1,2-diacyl-sn-glycerol 3-phosphate) by esterifying an acyl-group to the sn-2 position of the glycerol backbone. PA is then transferred to the inner mitochondrial membrane to continue cardiolipin synthesis. Fourth, magnesium-dependent phosphatidate cytidylyltransferase catalyzes the conversion of PA into CDP-diacylglycerol. Fifth, CDP-diacylglycerol--glycerol-3-phosphate 3-phosphatidyltransferase synthesizes phosphatidylglycerophosphate (PGP). Sixth, phosphatidylglycerophosphatase and protein-tyrosine phosphatase dephosphorylates PGP to form phosphatidylglycerol (PG). Last, cardiolipin synthase catalyzes the synthesis of cardiolipin by transferring a phosphatidyl group from a second CDP-diacylglycerol to PG. It requires a divalent metal cation cofactor.

## Proteins
Glycerol-3-phosphate dehydrogenase [NAD(+)], cytoplasmic (Gpd1, P13707); Glycerol-3-phosphate dehydrogenase [NAD(+)], cytoplasmic (Gpd1, Q5DTS5); 1-Acyl-sn-glycerol-3-phosphate acyltransferase epsilon (Agpat5, Q9D1E8); 1-acyl-sn-glycerol-3-phosphate acyltransferase epsilon (Agpat5, Q8CGN6); Phosphatidate cytidylyltransferase 2 (Cds2, Q99L43); Phosphatidate cytidylyltransferase 2 (Cds2, Q6NSU1); CDP-diacylglycerol--glycerol-3-phosphate 3-phosphatidyltransferase, mitochondrial (Pgs1, Q8BHF7); CDP-diacylglycerol--glycerol-3-phosphate 3-phosphatidyltransferase, mitochondrial (Pgs1, Q8R4R7); Phosphatidylglycerophosphatase and protein-tyrosine phosphatase 1 (Ptpmt1, Q66GT5); Phosphatidylglycerophosphatase and protein-tyrosine phosphatase 1 (Ptpmt1, Q9D622); Glycerol-3-phosphate acyltransferase; Cardiolipin synthase

## Genes in the diagram
Gpam, Crls1

## Metabolites
Coenzyme A; Cytidine monophosphate; Cytidine triphosphate; Dihydroxyacetone phosphate; Glycerol 3-phosphate; Hydrogen Ion; Isopentadecanoyl-CoA; LysoPA(i-15:0/0:0); NAD; NADH; PA(i-15:0/16:0); PG(16:0/16:0); Phosphate; Pyrophosphate; Water

## Reactions among these elements
1. Dihydroxyacetone phosphate + NADH => Glycerol 3-phosphate + NAD; enzyme: Glycerol-3-phosphate dehydrogenase [NAD(+)], cytoplasmic (Gpd1)
2. Isopentadecanoyl-CoA + Glycerol 3-phosphate => Coenzyme A + LysoPA(i-15:0/0:0); enzyme: Glycerol-3-phosphate acyltransferase

## References
PMID 3027100, PMID 3755721, PMID 3015943, PMID 1721057, PMID 16682971, PMID 16141072